A KEGG organism pathway
Organism: Sphingosinicella microcystinivorans (Prokaryotes > Bacteria > Alphaproteobacteria > Sphingosinicella) (part 1 of 8)
Derived from the reference map by orthology, which does not show that the pathway is active here.

[Reaction sequence 1]
(1) Acetyl-[acyl-carrier protein] + Malonyl-[acyl-carrier protein] <=> Acetoacetyl-[acp]. Acetyl-[acyl-carrier protein] + Malonyl-[acyl-carrier protein] <=> Acetoacetyl-[acp] + CO2 + Acyl-carrier protein (R04355, EC 2.3.1.179). Catalysed by 3-oxoacyl-[acyl-carrier-protein] synthase II: fabF (SmB9_03250).
(2) Acetoacetyl-[acp] <=> (3R)-3-Hydroxybutanoyl-[acyl-carrier protein]. (3R)-3-Hydroxybutanoyl-[acyl-carrier protein] + NADP+ <=> Acetoacetyl-[acp] + NADPH + H+ (R04533, EC 1.1.1.100). Catalysed by 3-oxoacyl-[acyl-carrier protein] reductase: SmB9_03270, fabG (SmB9_10260), SmB9_32920, SmB9_33060, SmB9_34190.
(3) (3R)-3-Hydroxybutanoyl-[acyl-carrier protein] <=> But-2-enoyl-[acyl-carrier protein]. (3R)-3-Hydroxybutanoyl-[acyl-carrier protein] <=> But-2-enoyl-[acyl-carrier protein] + H2O (R04428, EC 4.2.1.59). Catalysed by 3-hydroxyacyl-[acyl-carrier-protein] dehydratase: fabZ (SmB9_27100).
(4) But-2-enoyl-[acyl-carrier protein] <=> Butyryl-[acp]. Butyryl-[acp] + NAD+ <=> But-2-enoyl-[acyl-carrier protein] + NADH + H+ (R04429, EC 1.3.1.9). Catalysed by enoyl-[acyl-carrier protein] reductase I: fabI1 (SmB9_22100); enoyl-[acyl-carrier protein] reductase II: SmB9_11380, SmB9_33670. Alternatively: Butyryl-[acp] + NADP+ <=> But-2-enoyl-[acyl-carrier protein] + NADPH + H+ (R04430, EC 1.3.1.10). Catalysed by enoyl-[acyl-carrier protein] reductase I: fabI1.
(5) Butyryl-[acp] + Malonyl-[acyl-carrier protein] <=> 3-Oxohexanoyl-[acp]. Butyryl-[acp] + Malonyl-[acyl-carrier protein] <=> 3-Oxohexanoyl-[acp] + CO2 + Acyl-carrier protein (R04952, EC 2.3.1.179). Catalysed by 3-oxoacyl-[acyl-carrier-protein] synthase II: fabF.
(6) 3-Oxohexanoyl-[acp] <=> (3R)-3-Hydroxyhexanoyl-[acyl-carrier protein]. (3R)-3-Hydroxyhexanoyl-[acyl-carrier protein] + NADP+ <=> 3-Oxohexanoyl-[acp] + NADPH + H+ (R04953, EC 1.1.1.100). Catalysed by 3-oxoacyl-[acyl-carrier protein] reductase: SmB9_03270, fabG, SmB9_32920, SmB9_33060, SmB9_34190.
(7) (3R)-3-Hydroxyhexanoyl-[acyl-carrier protein] <=> trans-Hex-2-enoyl-[acp]. (3R)-3-Hydroxyhexanoyl-[acyl-carrier protein] <=> trans-Hex-2-enoyl-[acp] + H2O (R04954, EC 4.2.1.59). Catalysed by 3-hydroxyacyl-[acyl-carrier-protein] dehydratase: fabZ.
(8) trans-Hex-2-enoyl-[acp] <=> Hexanoyl-[acp]. Hexanoyl-[acp] + NAD+ <=> trans-Hex-2-enoyl-[acp] + NADH + H+ (R04955, EC 1.3.1.9). Catalysed by enoyl-[acyl-carrier protein] reductase I: fabI1; enoyl-[acyl-carrier protein] reductase II: SmB9_11380, SmB9_33670. Alternatively: Hexanoyl-[acp] + NADP+ <=> trans-Hex-2-enoyl-[acp] + NADPH + H+ (R04956, EC 1.3.1.10). Catalysed by enoyl-[acyl-carrier protein] reductase I: fabI1.
(9) Hexanoyl-[acp] + Malonyl-[acyl-carrier protein] <=> 3-Oxooctanoyl-[acp]. Hexanoyl-[acp] + Malonyl-[acyl-carrier protein] <=> 3-Oxooctanoyl-[acp] + CO2 + Acyl-carrier protein (R04957, EC 2.3.1.179). Catalysed by 3-oxoacyl-[acyl-carrier-protein] synthase II: fabF.
(10) 3-Oxooctanoyl-[acp] <=> (3R)-3-Hydroxyoctanoyl-[acyl-carrier protein]. (3R)-3-Hydroxyoctanoyl-[acyl-carrier protein] + NADP+ <=> 3-Oxooctanoyl-[acp] + NADPH + H+ (R04536, EC 1.1.1.100). Catalysed by 3-oxoacyl-[acyl-carrier protein] reductase: SmB9_03270, fabG, SmB9_32920, SmB9_33060, SmB9_34190.
(11) (3R)-3-Hydroxyoctanoyl-[acyl-carrier protein] <=> trans-Oct-2-enoyl-[acp]. (3R)-3-Hydroxyoctanoyl-[acyl-carrier protein] <=> trans-Oct-2-enoyl-[acp] + H2O (R04537, EC 4.2.1.59). Catalysed by 3-hydroxyacyl-[acyl-carrier-protein] dehydratase: fabZ.
(12) trans-Oct-2-enoyl-[acp] <=> Octanoyl-[acp]. Octanoyl-[acp] + NAD+ <=> trans-Oct-2-enoyl-[acp] + NADH + H+ (R04958, EC 1.3.1.9). Catalysed by enoyl-[acyl-carrier protein] reductase I: fabI1; enoyl-[acyl-carrier protein] reductase II: SmB9_11380, SmB9_33670. Alternatively: Octanoyl-[acp] + NADP+ <=> trans-Oct-2-enoyl-[acp] + NADPH + H+ (R04959, EC 1.3.1.10). Catalysed by enoyl-[acyl-carrier protein] reductase I: fabI1.
(13) Octanoyl-[acp] + Malonyl-[acyl-carrier protein] <=> 3-Oxodecanoyl-[acp]. Octanoyl-[acp] + Malonyl-[acyl-carrier protein] <=> 3-Oxodecanoyl-[acp] + CO2 + Acyl-carrier protein (R04960, EC 2.3.1.179). Catalysed by 3-oxoacyl-[acyl-carrier-protein] synthase II: fabF.
(14) 3-Oxodecanoyl-[acp] <=> (3R)-3-Hydroxydecanoyl-[acyl-carrier protein]. (3R)-3-Hydroxydecanoyl-[acyl-carrier protein] + NADP+ <=> 3-Oxodecanoyl-[acp] + NADPH (R04534, EC 1.1.1.100). Catalysed by 3-oxoacyl-[acyl-carrier protein] reductase: SmB9_03270, fabG, SmB9_32920, SmB9_33060, SmB9_34190.
(15) (3R)-3-Hydroxydecanoyl-[acyl-carrier protein] <=> trans-Dec-2-enoyl-[acp]. (3R)-3-Hydroxydecanoyl-[acyl-carrier protein] <=> trans-Dec-2-enoyl-[acp] + H2O (R04535, EC 4.2.1.59). Catalysed by 3-hydroxyacyl-[acyl-carrier-protein] dehydratase: fabZ.
(16) trans-Dec-2-enoyl-[acp] <=> Decanoyl-[acp]. Decanoyl-[acp] + NAD+ <=> trans-Dec-2-enoyl-[acp] + NADH + H+ (R04961, EC 1.3.1.9). Catalysed by enoyl-[acyl-carrier protein] reductase I: fabI1; enoyl-[acyl-carrier protein] reductase II: SmB9_11380, SmB9_33670. Alternatively: Decanoyl-[acp] + NADP+ <=> trans-Dec-2-enoyl-[acp] + NADPH + H+ (R04962, EC 1.3.1.10). Catalysed by enoyl-[acyl-carrier protein] reductase I: fabI1.
(17) Decanoyl-[acp] + Malonyl-[acyl-carrier protein] <=> 3-Oxododecanoyl-[acp]. Decanoyl-[acp] + Malonyl-[acyl-carrier protein] <=> 3-Oxododecanoyl-[acp] + CO2 + Acyl-carrier protein (R04963, EC 2.3.1.179). Catalysed by 3-oxoacyl-[acyl-carrier-protein] synthase II: fabF.
(18) 3-Oxododecanoyl-[acp] <=> (3R)-3-Hydroxydodecanoyl-[acyl-carrier protein]. (3R)-3-Hydroxydodecanoyl-[acyl-carrier protein] + NADP+ <=> 3-Oxododecanoyl-[acp] + NADPH + H+ (R04964, EC 1.1.1.100). Catalysed by 3-oxoacyl-[acyl-carrier protein] reductase: SmB9_03270, fabG, SmB9_32920, SmB9_33060, SmB9_34190.
(19) (3R)-3-Hydroxydodecanoyl-[acyl-carrier protein] <=> trans-Dodec-2-enoyl-[acp]. (3R)-3-Hydroxydodecanoyl-[acyl-carrier protein] <=> trans-Dodec-2-enoyl-[acp] + H2O (R04965, EC 4.2.1.59). Catalysed by 3-hydroxyacyl-[acyl-carrier-protein] dehydratase: fabZ.
(20) trans-Dodec-2-enoyl-[acp] <=> Dodecanoyl-[acyl-carrier protein]. Dodecanoyl-[acyl-carrier protein] + NAD+ <=> trans-Dodec-2-enoyl-[acp] + NADH + H+ (R04724, EC 1.3.1.9). Catalysed by enoyl-[acyl-carrier protein] reductase I: fabI1; enoyl-[acyl-carrier protein] reductase II: SmB9_11380, SmB9_33670. Alternatively: Dodecanoyl-[acyl-carrier protein] + NADP+ <=> trans-Dodec-2-enoyl-[acp] + NADPH + H+ (R04725, EC 1.3.1.10). Catalysed by enoyl-[acyl-carrier protein] reductase I: fabI1.
(21) Dodecanoyl-[acyl-carrier protein] + Malonyl-[acyl-carrier protein] <=> 3-Oxotetradecanoyl-[acp]. Dodecanoyl-[acyl-carrier protein] + Malonyl-[acyl-carrier protein] <=> 3-Oxotetradecanoyl-[acp] + CO2 + Acyl-carrier protein (R04726, EC 2.3.1.179). Catalysed by 3-oxoacyl-[acyl-carrier-protein] synthase II: fabF.
(22) 3-Oxotetradecanoyl-[acp] <=> (3R)-3-Hydroxytetradecanoyl-[acyl-carrier protein]. (3R)-3-Hydroxytetradecanoyl-[acyl-carrier protein] + NADP+ <=> 3-Oxotetradecanoyl-[acp] + NADPH + H+ (R04566, EC 1.1.1.100). Catalysed by 3-oxoacyl-[acyl-carrier protein] reductase: SmB9_03270, fabG, SmB9_32920, SmB9_33060, SmB9_34190.
(23) (3R)-3-Hydroxytetradecanoyl-[acyl-carrier protein] <=> trans-Tetradec-2-enoyl-[acp]. (3R)-3-Hydroxytetradecanoyl-[acyl-carrier protein] <=> trans-Tetradec-2-enoyl-[acp] + H2O (R04568, EC 4.2.1.59). Catalysed by 3-hydroxyacyl-[acyl-carrier-protein] dehydratase: fabZ.
(24) trans-Tetradec-2-enoyl-[acp] <=> Tetradecanoyl-[acp]. Tetradecanoyl-[acp] + NAD+ <=> trans-Tetradec-2-enoyl-[acp] + NADH + H+ (R04966, EC 1.3.1.9). Catalysed by enoyl-[acyl-carrier protein] reductase I: fabI1; enoyl-[acyl-carrier protein] reductase II: SmB9_11380, SmB9_33670. Alternatively: Tetradecanoyl-[acp] + NADP+ <=> trans-Tetradec-2-enoyl-[acp] + NADPH + H+ (R04967, EC 1.3.1.10). Catalysed by enoyl-[acyl-carrier protein] reductase I: fabI1.
(25) Tetradecanoyl-[acp] + Malonyl-[acyl-carrier protein] <=> 3-Oxohexadecanoyl-[acp]. Tetradecanoyl-[acp] + Malonyl-[acyl-carrier protein] <=> 3-Oxohexadecanoyl-[acp] + CO2 + Acyl-carrier protein (R04968, EC 2.3.1.179). Catalysed by 3-oxoacyl-[acyl-carrier-protein] synthase II: fabF.
(26) 3-Oxohexadecanoyl-[acp] <=> (3R)-3-Hydroxypalmitoyl-[acyl-carrier protein]. (3R)-3-Hydroxypalmitoyl-[acyl-carrier protein] + NADP+ <=> 3-Oxohexadecanoyl-[acp] + NADPH + H+ (R04543, EC 1.1.1.100). Catalysed by 3-oxoacyl-[acyl-carrier protein] reductase: SmB9_03270, fabG, SmB9_32920, SmB9_33060, SmB9_34190.
(27) (3R)-3-Hydroxypalmitoyl-[acyl-carrier protein] <=> trans-Hexadec-2-enoyl-[acp]. (3R)-3-Hydroxypalmitoyl-[acyl-carrier protein] <=> trans-Hexadec-2-enoyl-[acp] + H2O (R04544, EC 4.2.1.59). Catalysed by 3-hydroxyacyl-[acyl-carrier-protein] dehydratase: fabZ.
(28) trans-Hexadec-2-enoyl-[acp] <=> Hexadecanoyl-[acp]. Hexadecanoyl-[acp] + NAD+ <=> trans-Hexadec-2-enoyl-[acp] + NADH + H+ (R04969, EC 1.3.1.9). Catalysed by enoyl-[acyl-carrier protein] reductase I: fabI1; enoyl-[acyl-carrier protein] reductase II: SmB9_11380, SmB9_33670. Alternatively: Hexadecanoyl-[acp] + NADP+ <=> trans-Hexadec-2-enoyl-[acp] + NADPH + H+ (R04970, EC 1.3.1.10). Catalysed by enoyl-[acyl-carrier protein] reductase I: fabI1.

[Reaction sequence 2]
(1) Palmitoyl-CoA <=> trans-Hexadec-2-enoyl-CoA. Palmitoyl-CoA + FAD <=> trans-Hexadec-2-enoyl-CoA + FADH2 (R01279, EC 1.3.8.7). Catalysed by acyl-CoA dehydrogenase: SmB9_05800, SmB9_10290, SmB9_21540, SmB9_25150, SmB9_32840, SmB9_35450, SmB9_37070.
(2) trans-Hexadec-2-enoyl-CoA <=> (S)-3-Hydroxyhexadecanoyl-CoA. (S)-3-Hydroxyhexadecanoyl-CoA <=> trans-Hexadec-2-enoyl-CoA + H2O (R04738, EC 4.2.1.17). Catalysed by 3-hydroxyacyl-CoA dehydrogenase / enoyl-CoA hydratase / 3-hydroxybutyryl-CoA epimerase: SmB9_27450.
(3) (S)-3-Hydroxyhexadecanoyl-CoA <=> 3-Oxopalmitoyl-CoA. (S)-3-Hydroxyhexadecanoyl-CoA + NAD+ <=> 3-Oxopalmitoyl-CoA + NADH + H+ (R04737, EC 1.1.1.35). Catalysed by 3-hydroxyacyl-CoA dehydrogenase / enoyl-CoA hydratase / 3-hydroxybutyryl-CoA epimerase: SmB9_27450; 3-hydroxyacyl-CoA dehydrogenase: SmB9_28450.
(4) 3-Oxopalmitoyl-CoA <=> Tetradecanoyl-CoA + Acetyl-CoA. Tetradecanoyl-CoA + Acetyl-CoA <=> CoA + 3-Oxopalmitoyl-CoA (R03991, EC 2.3.1.16). Catalysed by acetyl-CoA acyltransferase: SmB9_24060, fadA_1 (SmB9_32820).
(5) Tetradecanoyl-CoA <=> trans-Tetradec-2-enoyl-CoA. Tetradecanoyl-CoA + FAD <=> trans-Tetradec-2-enoyl-CoA + FADH2 (R03990, EC 1.3.8.7). Catalysed by acyl-CoA dehydrogenase: SmB9_05800, SmB9_10290, SmB9_21540, SmB9_25150, SmB9_32840, SmB9_35450, SmB9_37070.
(6) trans-Tetradec-2-enoyl-CoA <=> (S)-3-Hydroxytetradecanoyl-CoA. (S)-3-Hydroxytetradecanoyl-CoA <=> trans-Tetradec-2-enoyl-CoA + H2O (R04740, EC 4.2.1.17). Catalysed by 3-hydroxyacyl-CoA dehydrogenase / enoyl-CoA hydratase / 3-hydroxybutyryl-CoA epimerase: SmB9_27450.
(7) (S)-3-Hydroxytetradecanoyl-CoA <=> 3-Oxotetradecanoyl-CoA. (S)-3-Hydroxytetradecanoyl-CoA + NAD+ <=> 3-Oxotetradecanoyl-CoA + NADH (R04739, EC 1.1.1.35). Catalysed by 3-hydroxyacyl-CoA dehydrogenase / enoyl-CoA hydratase / 3-hydroxybutyryl-CoA epimerase: SmB9_27450; 3-hydroxyacyl-CoA dehydrogenase: SmB9_28450.
(8) 3-Oxotetradecanoyl-CoA <=> Lauroyl-CoA + Acetyl-CoA. Lauroyl-CoA + Acetyl-CoA <=> CoA + 3-Oxotetradecanoyl-CoA (R03858, EC 2.3.1.16). Catalysed by acetyl-CoA acyltransferase: SmB9_24060, fadA_1.
(9) Lauroyl-CoA <=> 2-trans-Dodecenoyl-CoA. Lauroyl-CoA + FAD <=> 2-trans-Dodecenoyl-CoA + FADH2 (R03857, EC 1.3.8.7). Catalysed by acyl-CoA dehydrogenase: SmB9_05800, SmB9_10290, SmB9_21540, SmB9_25150, SmB9_32840, SmB9_35450, SmB9_37070.
(10) 2-trans-Dodecenoyl-CoA <=> (S)-3-Hydroxydodecanoyl-CoA. (S)-3-Hydroxydodecanoyl-CoA <=> 2-trans-Dodecenoyl-CoA + H2O (R04170, EC 4.2.1.17). Catalysed by 3-hydroxyacyl-CoA dehydrogenase / enoyl-CoA hydratase / 3-hydroxybutyryl-CoA epimerase: SmB9_27450.
(11) (S)-3-Hydroxydodecanoyl-CoA <=> 3-Oxododecanoyl-CoA. (S)-3-Hydroxydodecanoyl-CoA + NAD+ <=> 3-Oxododecanoyl-CoA + NADH + H+ (R04741, EC 1.1.1.35). Catalysed by 3-hydroxyacyl-CoA dehydrogenase / enoyl-CoA hydratase / 3-hydroxybutyryl-CoA epimerase: SmB9_27450; 3-hydroxyacyl-CoA dehydrogenase: SmB9_28450.
(12) 3-Oxododecanoyl-CoA <=> Decanoyl-CoA + Acetyl-CoA. Decanoyl-CoA + Acetyl-CoA <=> CoA + 3-Oxododecanoyl-CoA (R04742, EC 2.3.1.16). Catalysed by acetyl-CoA acyltransferase: SmB9_24060, fadA_1.
(13) Decanoyl-CoA <=> trans-Dec-2-enoyl-CoA. Decanoyl-CoA + FAD <=> trans-Dec-2-enoyl-CoA + FADH2 (R04754, EC 1.3.8.7). Catalysed by acyl-CoA dehydrogenase: SmB9_05800, SmB9_10290, SmB9_21540, SmB9_25150, SmB9_32840, SmB9_35450, SmB9_37070.
(14) trans-Dec-2-enoyl-CoA <=> (S)-Hydroxydecanoyl-CoA. (S)-Hydroxydecanoyl-CoA <=> trans-Dec-2-enoyl-CoA + H2O (R04744, EC 4.2.1.17). Catalysed by 3-hydroxyacyl-CoA dehydrogenase / enoyl-CoA hydratase / 3-hydroxybutyryl-CoA epimerase: SmB9_27450.
(15) (S)-Hydroxydecanoyl-CoA <=> 3-Oxodecanoyl-CoA. (S)-Hydroxydecanoyl-CoA + NAD+ <=> 3-Oxodecanoyl-CoA + NADH + H+ (R04743, EC 1.1.1.35). Catalysed by 3-hydroxyacyl-CoA dehydrogenase: SmB9_28450.
(16) 3-Oxodecanoyl-CoA <=> Octanoyl-CoA + Acetyl-CoA. Octanoyl-CoA + Acetyl-CoA <=> CoA + 3-Oxodecanoyl-CoA (R03778, EC 2.3.1.16). Catalysed by acetyl-CoA acyltransferase: SmB9_24060, fadA_1.
(17) Octanoyl-CoA <=> trans-Oct-2-enoyl-CoA. Octanoyl-CoA + FAD <=> trans-Oct-2-enoyl-CoA + FADH2 (R03777, EC 1.3.8.7). Catalysed by acyl-CoA dehydrogenase: SmB9_05800, SmB9_10290, SmB9_21540, SmB9_25150, SmB9_32840, SmB9_35450, SmB9_37070.
(18) trans-Oct-2-enoyl-CoA <=> (S)-3-Hydroxyoctanoyl-CoA. (S)-3-Hydroxyoctanoyl-CoA <=> trans-Oct-2-enoyl-CoA + H2O (R04746, EC 4.2.1.17). Catalysed by 3-hydroxyacyl-CoA dehydrogenase / enoyl-CoA hydratase / 3-hydroxybutyryl-CoA epimerase: SmB9_27450.
(19) (S)-3-Hydroxyoctanoyl-CoA <=> 3-Oxooctanoyl-CoA. (S)-3-Hydroxyoctanoyl-CoA + NAD+ <=> 3-Oxooctanoyl-CoA + NADH + H+ (R04745, EC 1.1.1.35). Catalysed by 3-hydroxyacyl-CoA dehydrogenase / enoyl-CoA hydratase / 3-hydroxybutyryl-CoA epimerase: SmB9_27450; 3-hydroxyacyl-CoA dehydrogenase: SmB9_28450.
(20) 3-Oxooctanoyl-CoA <=> Hexanoyl-CoA + Acetyl-CoA. Hexanoyl-CoA + Acetyl-CoA <=> CoA + 3-Oxooctanoyl-CoA (R04747, EC 2.3.1.16). Catalysed by acetyl-CoA acyltransferase: SmB9_24060, fadA_1.
(21) Hexanoyl-CoA <=> trans-Hex-2-enoyl-CoA. Hexanoyl-CoA + FAD <=> trans-Hex-2-enoyl-CoA + FADH2 (R04751, EC 1.3.8.7). Catalysed by acyl-CoA dehydrogenase: SmB9_05800, SmB9_10290, SmB9_21540, SmB9_25150, SmB9_32840, SmB9_35450, SmB9_37070.
(22) trans-Hex-2-enoyl-CoA <=> (S)-Hydroxyhexanoyl-CoA. (S)-Hydroxyhexanoyl-CoA <=> trans-Hex-2-enoyl-CoA + H2O (R04749, EC 4.2.1.17). Catalysed by 3-hydroxyacyl-CoA dehydrogenase / enoyl-CoA hydratase / 3-hydroxybutyryl-CoA epimerase: SmB9_27450.
(23) (S)-Hydroxyhexanoyl-CoA <=> 3-Oxohexanoyl-CoA. (S)-Hydroxyhexanoyl-CoA + NAD+ <=> 3-Oxohexanoyl-CoA + NADH + H+ (R04748, EC 1.1.1.35). Catalysed by 3-hydroxyacyl-CoA dehydrogenase / enoyl-CoA hydratase / 3-hydroxybutyryl-CoA epimerase: SmB9_27450; 3-hydroxyacyl-CoA dehydrogenase: SmB9_28450.
(24) 3-Oxohexanoyl-CoA <=> Butanoyl-CoA + Acetyl-CoA. Acetyl-CoA + Butanoyl-CoA <=> CoA + 3-Oxohexanoyl-CoA (R01177, EC 2.3.1.16, 2.3.1.9). Catalysed by acetyl-CoA C-acetyltransferase: SmB9_10250, SmB9_24060, SmB9_27460, SmB9_28800, SmB9_35460, SmB9_36020, fadA_2 (SmB9_36300); acetyl-CoA acyltransferase: SmB9_24060, fadA_1.
(25) Butanoyl-CoA <=> Crotonoyl-CoA. Butanoyl-CoA + FAD <=> FADH2 + Crotonoyl-CoA (R01175, EC 1.3.8.7). Catalysed by acyl-CoA dehydrogenase: SmB9_05800, SmB9_10290, SmB9_21540, SmB9_25150, SmB9_32840, SmB9_35450, SmB9_37070.
(26) Crotonoyl-CoA <=> (S)-3-Hydroxybutanoyl-CoA. (S)-3-Hydroxybutanoyl-CoA <=> Crotonoyl-CoA + H2O (R03026, EC 4.2.1.150, 4.2.1.17). Catalysed by short-chain-enoyl-CoA hydratase: SmB9_32800; 3-hydroxyacyl-CoA dehydrogenase / enoyl-CoA hydratase / 3-hydroxybutyryl-CoA epimerase: SmB9_27450.
(27) (S)-3-Hydroxybutanoyl-CoA <=> Acetoacetyl-CoA. (S)-3-Hydroxybutanoyl-CoA + NAD+ <=> Acetoacetyl-CoA + NADH + H+ (R01975, EC 1.1.1.35). Catalysed by 3-hydroxyacyl-CoA dehydrogenase / enoyl-CoA hydratase / 3-hydroxybutyryl-CoA epimerase: SmB9_27450; 3-hydroxyacyl-CoA dehydrogenase: SmB9_28450.
(28) Acetoacetyl-CoA <=> Acetyl-CoA. 2 Acetyl-CoA <=> CoA + Acetoacetyl-CoA (R00238, EC 2.3.1.16, 2.3.1.9). Catalysed by acetyl-CoA C-acetyltransferase: SmB9_10250, SmB9_24060, SmB9_27460, SmB9_28800, SmB9_35460, SmB9_36020, fadA_2; acetyl-CoA acyltransferase: SmB9_24060, fadA_1.

[Reaction sequence 3]
(1) Acetyl-CoA + Oxaloacetate <=> Citrate. Citrate + CoA <=> Acetyl-CoA + H2O + Oxaloacetate (R00351, EC 2.3.3.1, 2.3.3.5). Catalysed by citrate synthase: SmB9_19980, gltA (SmB9_25660); 2-methylcitrate synthase: SmB9_09860.
(2) Citrate <=> Isocitrate. Citrate <=> cis-Aconitate + H2O (R01325, EC 4.2.1.3). Catalysed by aconitate hydratase: SmB9_02850, SmB9_11780. Then: Isocitrate <=> cis-Aconitate + H2O (R01900, EC 4.2.1.3). Catalysed by aconitate hydratase: SmB9_02850, SmB9_11780. Alternatively: Citrate <=> Isocitrate (R01324, EC 4.2.1.3). Catalysed by aconitate hydratase: SmB9_02850, SmB9_11780.
(3) Isocitrate <=> 2-Oxoglutarate. Isocitrate + NADP+ <=> Oxalosuccinate + NADPH + H+ (R01899, EC 1.1.1.42). Catalysed by isocitrate dehydrogenase: icdA (SmB9_27350). Then: Oxalosuccinate <=> 2-Oxoglutarate + CO2 (R00268, EC 1.1.1.42). Catalysed by isocitrate dehydrogenase: icdA. Alternatively: Isocitrate + NADP+ <=> 2-Oxoglutarate + CO2 + NADPH + H+ (R00267, EC 1.1.1.42). Catalysed by isocitrate dehydrogenase: icdA. Alternatively: Isocitrate + NAD+ <=> 2-Oxoglutarate + CO2 + NADH + H+ (R00709, EC 1.1.1.41). Catalysed by isocitrate dehydrogenase (NAD+): SmB9_11750.
(4) 2-Oxoglutarate + Enzyme N6-(lipoyl)lysine => [Dihydrolipoyllysine-residue succinyltransferase] S-succinyldihydrolipoyllysine. 2-Oxoglutarate + Thiamin diphosphate <=> 3-Carboxy-1-hydroxypropyl-ThPP + CO2 (R00621, EC 1.2.4.2). Catalysed by 2-oxoglutarate dehydrogenase E1 component: sucA (SmB9_22320). Then: 3-Carboxy-1-hydroxypropyl-ThPP + Enzyme N6-(lipoyl)lysine <=> [Dihydrolipoyllysine-residue succinyltransferase] S-succinyldihydrolipoyllysine + Thiamin diphosphate (R03316, EC 1.2.4.2). Catalysed by 2-oxoglutarate dehydrogenase E1 component: sucA. Alternatively: 2-Oxoglutarate + Enzyme N6-(lipoyl)lysine <=> [Dihydrolipoyllysine-residue succinyltransferase] S-succinyldihydrolipoyllysine + CO2 (R01700, EC 1.2.4.2). Catalysed by 2-oxoglutarate dehydrogenase E1 component: sucA.
(5) [Dihydrolipoyllysine-residue succinyltransferase] S-succinyldihydrolipoyllysine => Succinyl-CoA + Enzyme N6-(dihydrolipoyl)lysine. Succinyl-CoA + Enzyme N6-(dihydrolipoyl)lysine <=> CoA + [Dihydrolipoyllysine-residue succinyltransferase] S-succinyldihydrolipoyllysine (R02570, EC 2.3.1.61). Catalysed by 2-oxoglutarate dehydrogenase E2 component (dihydrolipoamide succinyltransferase): sucB1 (SmB9_16900), sucB (SmB9_22330).
(6) Enzyme N6-(dihydrolipoyl)lysine <=> Enzyme N6-(lipoyl)lysine. Enzyme N6-(dihydrolipoyl)lysine + NAD+ <=> Enzyme N6-(lipoyl)lysine + NADH + H+ (R07618, EC 1.8.1.4). Catalysed by dihydrolipoyl dehydrogenase: lpdA1 (SmB9_22350), SmB9_26330.
- Alternative to steps 4-5: 2-Oxoglutarate <=> Succinyl-CoA. 2 Reduced ferredoxin + Succinyl-CoA + CO2 + 2 H+ <=> 2 Oxidized ferredoxin + 2-Oxoglutarate + CoA (R01197, EC 1.2.7.11, 1.2.7.3). Catalysed by 2-oxoglutarate/2-oxoacid ferredoxin oxidoreductase subunit alpha: korA (SmB9_19450); 2-oxoglutarate/2-oxoacid ferredoxin oxidoreductase subunit beta: SmB9_19460.
(7) Succinyl-CoA <=> Succinate. ATP + Succinate + CoA <=> ADP + Orthophosphate + Succinyl-CoA (R00405, EC 6.2.1.5). Catalysed by succinyl-CoA synthetase alpha subunit: sucD (SmB9_22310); succinyl-CoA synthetase beta subunit: sucC (SmB9_22300).
(8) Succinate <=> Fumarate. Quinone + Succinate <=> Hydroquinone + Fumarate (R02164, EC 1.3.5.1). Catalysed by succinate dehydrogenase flavoprotein subunit: SmB9_34130; succinate dehydrogenase iron-sulfur subunit: sdhB (SmB9_21930); succinate dehydrogenase cytochrome b subunit: sdhC (SmB9_34150); succinate dehydrogenase membrane anchor subunit: SmB9_34140.
(9) Fumarate <=> (S)-Malate. (S)-Malate <=> Fumarate + H2O (R01082, EC 4.2.1.2). Catalysed by fumarate hydratase, class I: SmB9_24940; fumarate hydratase, class II: fumC (SmB9_15960).
(10) (S)-Malate <=> Oxaloacetate. (S)-Malate + NAD+ <=> Oxaloacetate + NADH + H+ (R00342, EC 1.1.1.37). Catalysed by malate dehydrogenase: mdh (SmB9_22290).

[Reaction sequence 4 (genes listed for only part of it)]
(1) GTP <=> Formamidopyrimidine nucleoside triphosphate. GTP + H2O <=> Formamidopyrimidine nucleoside triphosphate (R00428, EC 3.5.4.16). Catalysed by GTP cyclohydrolase IA: folE_1 (SmB9_08120), folE_2 (SmB9_26720).
(2) Formamidopyrimidine nucleoside triphosphate <=> 2,5-Diaminopyrimidine nucleoside triphosphate. Formamidopyrimidine nucleoside triphosphate + H2O <=> 2,5-Diaminopyrimidine nucleoside triphosphate + Formate (R05046, EC 3.5.4.16). Catalysed by GTP cyclohydrolase IA: folE_1, folE_2.
(3) 2,5-Diaminopyrimidine nucleoside triphosphate <=> 2,5-Diamino-6-(5'-triphosphoryl-3',4'-trihydroxy-2'-oxopentyl)-amino-4-oxopyrimidine (R05048, EC 3.5.4.16). Catalysed by GTP cyclohydrolase IA: folE_1, folE_2.
(4) 2,5-Diamino-6-(5'-triphosphoryl-3',4'-trihydroxy-2'-oxopentyl)-amino-4-oxopyrimidine <=> 7,8-Dihydroneopterin 3'-triphosphate. 7,8-Dihydroneopterin 3'-triphosphate + H2O <=> 2,5-Diamino-6-(5'-triphosphoryl-3',4'-trihydroxy-2'-oxopentyl)-amino-4-oxopyrimidine (R04639, EC 3.5.4.16). Catalysed by GTP cyclohydrolase IA: folE_1, folE_2.
(5) 7,8-Dihydroneopterin 3'-triphosphate <=> Dihydroneopterin phosphate. Reaction R04638. No gene is listed for this step.
(6) Dihydroneopterin phosphate <=> 7,8-Dihydroneopterin. Reaction R04621. No gene is listed for this step.
- Alternative to steps 5-6: 7,8-Dihydroneopterin 3'-triphosphate <=> 7,8-Dihydroneopterin. 7,8-Dihydroneopterin 3'-triphosphate + 3 H2O <=> 7,8-Dihydroneopterin + 3 Orthophosphate (R04620, EC 3.1.3.1). Catalysed by alkaline phosphatase: SmB9_03160; alkaline phosphatase D: SmB9_21040, SmB9_35930.
(7) 7,8-Dihydroneopterin <=> 6-(Hydroxymethyl)-7,8-dihydropterin. 7,8-Dihydroneopterin <=> Glycolaldehyde + 6-(Hydroxymethyl)-7,8-dihydropterin (R03504, EC 4.1.2.25). Catalysed by 7,8-dihydroneopterin aldolase/epimerase/oxygenase: folB (SmB9_28270).
(8) 6-(Hydroxymethyl)-7,8-dihydropterin <=> 6-Hydroxymethyl-7,8-dihydropterin diphosphate. ATP + 6-(Hydroxymethyl)-7,8-dihydropterin <=> AMP + 6-Hydroxymethyl-7,8-dihydropterin diphosphate (R03503, EC 2.7.6.3). Catalysed by 2-amino-4-hydroxy-6-hydroxymethyldihydropteridine diphosphokinase: SmB9_27950.
(9) From the product of step 7: 6-(Hydroxymethyl)-7,8-dihydropterin <=> Dihydropteroate. 6-(Hydroxymethyl)-7,8-dihydropterin + 4-Aminobenzoate <=> Dihydropteroate + H2O (R03066, EC 2.5.1.15). Catalysed by dihydropteroate synthase: SmB9_36320.
(10) From the product of step 8: 6-Hydroxymethyl-7,8-dihydropterin diphosphate <=> Dihydropteroate. 6-Hydroxymethyl-7,8-dihydropterin diphosphate + 4-Aminobenzoate <=> Diphosphate + Dihydropteroate (R03067, EC 2.5.1.15). Catalysed by dihydropteroate synthase: SmB9_36320.
(11) Dihydropteroate <=> Dihydrofolate. ATP + Dihydropteroate + L-Glutamate <=> ADP + Orthophosphate + Dihydrofolate (R02237, EC 6.3.2.12, 6.3.2.17). Catalysed by dihydrofolate synthase / folylpolyglutamate synthase: folC (SmB9_14760).
(12) Dihydrofolate <=> Tetrahydrofolate. Tetrahydrofolate + NAD+ <=> Dihydrofolate + NADH + H+ (R00936, EC 1.5.1.3). Catalysed by dihydrofolate reductase: folA (SmB9_05970). Alternatively: Tetrahydrofolate + NADP+ <=> Dihydrofolate + NADPH + H+ (R00939, EC 1.5.1.3). Catalysed by dihydrofolate reductase: folA.

[Reaction sequence 5]
(1) Pyruvate <=> (S)-2-Acetolactate. (S)-2-Acetolactate + CO2 <=> 2 Pyruvate (R00226, EC 2.2.1.6). Catalysed by acetolactate synthase I/II/III large subunit: SmB9_00370, SmB9_09360, SmB9_22780, SmB9_36870; acetolactate synthase I/III small subunit: ilvH (SmB9_22770).
(2) (S)-2-Acetolactate <=> 3-Hydroxy-3-methyl-2-oxobutanoic acid (R05071, EC 1.1.1.86). Catalysed by ketol-acid reductoisomerase: ilvC (SmB9_22760).
(3) 3-Hydroxy-3-methyl-2-oxobutanoic acid => (R)-2,3-Dihydroxy-3-methylbutanoate. (R)-2,3-Dihydroxy-3-methylbutanoate + NADP+ <=> 3-Hydroxy-3-methyl-2-oxobutanoic acid + NADPH + H+ (R04440, EC 1.1.1.86). Catalysed by ketol-acid reductoisomerase: ilvC.
- Alternative to steps 2-3: (S)-2-Acetolactate => (R)-2,3-Dihydroxy-3-methylbutanoate. (R)-2,3-Dihydroxy-3-methylbutanoate + NADP+ <=> (S)-2-Acetolactate + NADPH + H+ (R04439, EC 1.1.1.86). Catalysed by ketol-acid reductoisomerase: ilvC.
(4) (R)-2,3-Dihydroxy-3-methylbutanoate <=> 3-Methyl-2-oxobutanoic acid. (R)-2,3-Dihydroxy-3-methylbutanoate <=> 3-Methyl-2-oxobutanoic acid + H2O (R04441, EC 4.2.1.9). Catalysed by dihydroxy-acid dehydratase: ilvD (SmB9_25930).
(5) 3-Methyl-2-oxobutanoic acid <=> L-Valine. L-Valine + 2-Oxoglutarate <=> 3-Methyl-2-oxobutanoic acid + L-Glutamate (R01214, EC 2.6.1.42). Catalysed by branched-chain amino acid aminotransferase: ilvE (SmB9_32060).
(6) New starting compound: 2-Oxobutanoate <=> (S)-2-Aceto-2-hydroxybutanoate. Pyruvate + 2-Oxobutanoate <=> (S)-2-Aceto-2-hydroxybutanoate + CO2 (R08648, EC 2.2.1.6). Catalysed by acetolactate synthase I/II/III large subunit: SmB9_00370, SmB9_09360, SmB9_22780, SmB9_36870; acetolactate synthase I/III small subunit: ilvH.
(7) (S)-2-Aceto-2-hydroxybutanoate <=> (R)-3-Hydroxy-3-methyl-2-oxopentanoate (R05069, EC 1.1.1.86). Catalysed by ketol-acid reductoisomerase: ilvC.
(8) (R)-3-Hydroxy-3-methyl-2-oxopentanoate => (R)-2,3-Dihydroxy-3-methylpentanoate. (R)-2,3-Dihydroxy-3-methylpentanoate + NADP+ <=> (R)-3-Hydroxy-3-methyl-2-oxopentanoate + NADPH + H+ (R05068, EC 1.1.1.86). Catalysed by ketol-acid reductoisomerase: ilvC.
(9) (R)-2,3-Dihydroxy-3-methylpentanoate <=> (S)-3-Methyl-2-oxopentanoic acid. (R)-2,3-Dihydroxy-3-methylpentanoate <=> (S)-3-Methyl-2-oxopentanoic acid + H2O (R05070, EC 4.2.1.9). Catalysed by dihydroxy-acid dehydratase: ilvD.
(10) (S)-3-Methyl-2-oxopentanoic acid <=> L-Isoleucine. L-Isoleucine + 2-Oxoglutarate <=> (S)-3-Methyl-2-oxopentanoic acid + L-Glutamate (R02199, EC 2.6.1.42). Catalysed by branched-chain amino acid aminotransferase: ilvE.

[Reaction sequence 6]
(1) 5-Phospho-alpha-D-ribose 1-diphosphate + L-Glutamine <=> 5-Phosphoribosylamine. 5-Phosphoribosylamine + Diphosphate + L-Glutamate <=> L-Glutamine + 5-Phospho-alpha-D-ribose 1-diphosphate + H2O (R01072, EC 2.4.2.14). Catalysed by amidophosphoribosyltransferase: purF (SmB9_27510).
(2) 5-Phosphoribosylamine <=> 5'-Phosphoribosylglycinamide. ATP + 5-Phosphoribosylamine + Glycine <=> ADP + Orthophosphate + 5'-Phosphoribosylglycinamide (R04144, EC 6.3.4.13). Catalysed by phosphoribosylamine---glycine ligase: purD (SmB9_33980).
(3) 5'-Phosphoribosylglycinamide <=> 5'-Phosphoribosyl-N-formylglycinamide. 10-Formyltetrahydrofolate + 5'-Phosphoribosylglycinamide <=> Tetrahydrofolate + 5'-Phosphoribosyl-N-formylglycinamide (R04325, EC 2.1.2.2). Catalysed by phosphoribosylglycinamide formyltransferase 1: purN (SmB9_30890).
(4) 5'-Phosphoribosyl-N-formylglycinamide <=> 2-(Formamido)-N1-(5'-phosphoribosyl)acetamidine. ATP + 5'-Phosphoribosyl-N-formylglycinamide + L-Glutamine + H2O <=> ADP + Orthophosphate + 2-(Formamido)-N1-(5'-phosphoribosyl)acetamidine + L-Glutamate (R04463, EC 6.3.5.3). Catalysed by phosphoribosylformylglycinamidine synthase subunit PurS: purS (SmB9_04680); phosphoribosylformylglycinamidine synthase subunit PurQ / glutaminase: purQ (SmB9_04690); phosphoribosylformylglycinamidine synthase subunit PurL: purL (SmB9_04750).
(5) 2-(Formamido)-N1-(5'-phosphoribosyl)acetamidine <=> Aminoimidazole ribotide. ATP + 2-(Formamido)-N1-(5'-phosphoribosyl)acetamidine <=> ADP + Orthophosphate + Aminoimidazole ribotide (R04208, EC 6.3.3.1). Catalysed by phosphoribosylformylglycinamidine cyclo-ligase: purM (SmB9_30880).
(6) Aminoimidazole ribotide <=> 5-Carboxyamino-1-(5-phospho-D-ribosyl)imidazole. ATP + Aminoimidazole ribotide + HCO3- <=> ADP + Orthophosphate + 5-Carboxyamino-1-(5-phospho-D-ribosyl)imidazole (R07404, EC 6.3.4.18). Catalysed by 5-(carboxyamino)imidazole ribonucleotide synthase: purK (SmB9_35540).
(7) 5-Carboxyamino-1-(5-phospho-D-ribosyl)imidazole <=> 1-(5-Phospho-D-ribosyl)-5-amino-4-imidazolecarboxylate (R07405, EC 5.4.99.18). Catalysed by 5-(carboxyamino)imidazole ribonucleotide mutase: purE (SmB9_35530).

Name of this pathway: Metabolic pathways - Sphingosinicella microcystinivorans
KEGG pathway smic01100
Class: Pathway map
